Pentose phosphate pathway in Achromobacter xylosoxidans
Subsystem of Achromobacter xylosoxidans GCA_001566985.1 (cristalzucsd/Achromobacter_xylosoxidans), a genome-scale metabolic model of Achromobacter xylosoxidans. It holds 10 reactions and 10 genes.
The model file names no subsystems; reactions are grouped by the subsystem or pathway that their identifiers have in BiGG, VMH, KEGG or MetaCyc, so a group may be only a fragment of its pathway.

- 6-Phospho-D-gluconate => H2O + 2-Dehydro-3-deoxy-D-gluconate 6-phosphate in the cytoplasm. 6-phosphogluconate dehydratase (EC 4.2.1.12), encoded by G_KXJ64297__46__1 [KXJ64297.1].
- 2-Dehydro-3-deoxy-D-gluconate 6-phosphate => Glyceraldehyde 3-phosphate + Pyruvate in the cytoplasm. 2-dehydro-3-deoxy-phosphogluconate aldolase (EC 4.1.2.14, 4.1.2.55), encoded by G_KXJ64839__46__1 [KXJ64839.1].
- Glyceraldehyde 3-phosphate + Sedoheptulose 7-phosphate <=> D-Erythrose 4-phosphate + D-Fructose 6-phosphate in the cytoplasm. Transaldolase (EC 2.2.1.2), encoded by G_KXJ63263__46__1 [KXJ63263.1] or G_KXJ63263__46__1 [KXJ63263.1].
- Sedoheptulose 1,7-bisphosphate <=> Dihydroxyacetone phosphate + D-Erythrose 4-phosphate in the cytoplasm. Sedoheptulose 1,7-bisphosphate D-glyceraldehyde-3-phosphate-lyase (EC 4.1.2.13), encoded by G_KXJ67616__46__1 [KXJ67616.1].
- D-Xylulose 5-phosphate + D-Erythrose 4-phosphate <=> Glyceraldehyde 3-phosphate + D-Fructose 6-phosphate in the cytoplasm. Transketolase (EC 2.2.1.1), encoded by (G_KXJ63319__46__1 [KXJ63319.1] and G_KXJ63318__46__1 [KXJ63318.1]) or G_KXJ67300__46__1 [KXJ67300.1].
- Alpha-D-Ribose 5-phosphate + D-Xylulose 5-phosphate <=> Glyceraldehyde 3-phosphate + Sedoheptulose 7-phosphate in the cytoplasm. Transketolase (EC 2.2.1.1), encoded by G_KXJ67300__46__1 [KXJ67300.1] or G_KXJ63318__46__1 [KXJ63318.1] or G_KXJ67300__46__1 [KXJ67300.1].
- 6-Phospho-D-gluconate + NADP+ => D-Ribulose 5-phosphate + NADPH + CO2 in the cytoplasm. Phosphogluconate dehydrogenase (EC 1.1.1.44, 1.1.1.351), no gene assigned.
- D-Ribulose 5-phosphate <=> D-Xylulose 5-phosphate in the cytoplasm. Ribulose 5-phosphate 3-epimerase (EC 5.1.3.1), encoded by G_KXJ65560__46__1 [KXJ65560.1].
- Alpha-D-Ribose 5-phosphate <=> D-Ribulose 5-phosphate in the cytoplasm. Ribose-5-phosphate isomerase (EC 5.3.1.6), encoded by G_KXJ67649__46__1 [KXJ67649.1].
- NADP+ + D-Glucose 6-phosphate <=> H+ + 6-phospho-D-glucono-1,5-lactone + NADPH in the cytoplasm. Glucose 6-phosphate dehydrogenase (EC 1.1.1.363, 1.1.1.49), encoded by G_KXJ63166__46__1 [KXJ63166.1].